Pathway: Protein export - Salmonella enterica subsp. enterica serovar Typhimurium LT2
KEGG pathway stm03060
Organism: Salmonella enterica subsp. enterica serovar Typhimurium LT2 (Prokaryotes > Bacteria > Enterobacteria > Salmonella)
Genes are placed on KEGG's reference pathway by orthology. The organism may not use every step.
Class: Genetic Information Processing > Folding, sorting and degradation

Genes
secY (STM3420): preprotein translocase subunit SecY [K03076]
secE (STM4147): preprotein translocase subunit SecE [K03073]
secG (STM3293): preprotein translocase subunit SecG [K03075]
secD (STM0407): protein-export membrane protein SecD [K03072]
secF (STM0408): protein-export membrane protein SecF [K03074]
yajC (STM0406): preprotein translocase subunit YajC [K03210]
yidC (STM3842): membrane protein insertase YidC [K03217]
secA (STM0136): preprotein translocase subunit SecA [K03070; EC 7.4.2.8]
secB (STM3701): protein-export chaperone SecB [K03071]
yacA (STM0135): putative inner membrane protein [K13301]
ffh (STM2677): 4.5S-RNP protein [K03106; EC 3.6.5.4]
ffs (STM0467): signal recognition particle, RNA component [K01983]
ftsY (STM3571): signal recognition particle-docking protein FtsY [K03110]
tatA (STM3973): Sec-independent protein translocase TatA [K03116]
tatB (STM3974): twin arginine-targeting protein translocase TatB [K03117]
tatC (STM3975): twin arginine-targeting protein translocase TatC [K03118]
ybeC (STM0632): Sec-independent protein translocase TatE [K03425]
lepB (STM2582): S26 family signal peptidase [K03100; EC 3.4.21.89]
lspA (STM0047): signal peptidase II [K03101; EC 3.4.23.36]
